filtered-Reactions.tbl (DriesClose/Validation-PaRMMoSaHN): isoprene biosynthesis II (engineered)
Organism: an organism or community that the file does not name
8 reactions and 7 genes.

- 2 Acetyl-CoA <=> CoA + Acetoacetyl-CoA in the cytosol. Acetyl-CoA:acetyl-CoA C-acetyltransferase (EC 2.3.1.16, 2.3.1.9), encoded by MAHDIM_08525 or MAHDIM_10125. KEGG R00238; MetaNetX MNXR95194.
- H2O + Acetyl-CoA + Acetoacetyl-CoA => H+ + CoA + HMG-CoA in the cytosol. acetyl-CoA:acetoacetyl-CoA C-acetyltransferase (thioester-hydrolysing, carboxymethyl-forming) (EC 2.3.3.10, 4.1.3.5), encoded by MAHDIM_08530. KEGG R01978; MetaNetX MNXR107257.
- 2 H+ + 2 NADPH + HMG-CoA => 2 NADP + CoA + Mevalonic acid in the cytosol. (R)-Mevalonate:NADP+ oxidoreductase (CoA acylating) (EC 1.1.1.34), encoded by MAHDIM_08520. KEGG R02082; MetaNetX MNXR107304.
- ATP + Mevalonic acid => H+ + ADP + 5-phosphomevalonate in the cytosol. ATP:(R)-mevalonate 5-phosphotransferase (EC 2.7.1.36), encoded by MAHDIM_02650. KEGG R02245; MetaNetX MNXR101495.
- ATP + 5-diphosphomevalonate => Phosphate + CO2 + ADP + Isopentenyldiphosphate in the cytosol. ATP:(R)-5-diphosphomevalonate carboxy-lyase (adding ATP; isopentenyl-diphosphate-forming) (EC 4.1.1.33), encoded by MAHDIM_02655. KEGG R01121; MetaNetX MNXR97776.
- Isopentenyldiphosphate <=> DMAPP in the cytosol. Isopentenyl-diphosphate delta3-delta2-isomerase (EC 5.3.3.2), encoded by MAHDIM_02665. KEGG R01123; MetaNetX MNXR100796.
- Acetyl-CoA + Butyryl-CoA <=> CoA + 3-Oxohexanoyl-CoA in the cytosol. butanoyl-CoA:acetyl-CoA C-butanoyltransferase (EC 2.3.1.9, 2.3.1.16), encoded by MAHDIM_08525 or MAHDIM_10125. KEGG R01177; MetaNetX MNXR95196.
- Isopentenyl phosphate <=> DMAP in the cytosol. Isopentenyl phosphate isomerase (EC 5.3.3.2), encoded by MAHDIM_02665.